purine deoxyribonucleosides degradation II in Streptococcus parasanguinis ATCC 15912
Subsystem of Generated by homology with MetaCyc database (JunGeng/Microbiota-D3), a genome-scale metabolic model of Streptococcus parasanguinis ATCC 15912. It holds 3 reactions and 3 genes.

- 2'-deoxyguanosine + phosphate ⇌ 2-deoxy-alpha-D-ribose 1-phosphate + guanine in the system. deoxyguanosine phosphorylase (EC 2.4.2.1), encoded by HMPREF0833_RS02070 or deoD.
- 2'-deoxyinosine + phosphate ⇌ 2-deoxy-alpha-D-ribose 1-phosphate + hypoxanthine in the system. deoxyinosine phosphorylase (EC 2.4.2.1), encoded by HMPREF0833_RS02070 or deoD.
- 2'-deoxyadenosine + H+ + H2O → ammonium + 2'-deoxyinosine in the system. deoxyadenosine deaminase (EC 3.5.4.4), encoded by add.

Genes: HMPREF0833_RS02070, deoD, add